One subsystem of halo_metacycmodel_50 (Halo-GEM), a genome-scale metabolic model of an organism that the file does not name: 4 reactions and 3 genes.

- IMP + H2O ⇌ 5-formamido-1-(5-phospho-D-ribosyl)-imidazole-4-carboxamide in the system. inosine monophosphate cyclohydrolase;IMP cyclohydrolase (EC 3.5.4.10), encoded by g0083.
- 5-amino-1-(5-phospho-D-ribosyl)imidazole-4-carboxamide + FORMYL-THF-GLU-N ⇌ 5-formamido-1-(5-phospho-D-ribosyl)-imidazole-4-carboxamide + H4PteGlun in the system. phosphoribosylaminoimidazolecarboxamide formyltransferase;AICAR transformylase;aminoimidazole carboxamide ribonucleotide formyltransferase (EC 2.1.2.3), encoded by g0083.
- ATP + L-aspartate + 5-amino-1-(5-phospho-D-ribosyl)imidazole-4-carboxylate → ADP + 5'-phosphoribosyl-4-(N-succinocarboxamide)-5-aminoimidazole + H+ + phosphate in the system. phosphoribosylaminoimidazole-succinocarboxamide synthase;phosphoribosylamidoimidazole-succinocarboxamide synthetase (EC 6.3.2.6), encoded by g1165.
- 5'-phosphoribosyl-4-(N-succinocarboxamide)-5-aminoimidazole ⇌ 5-amino-1-(5-phospho-D-ribosyl)imidazole-4-carboxamide + fumarate in the system. adenylosuccinate lyase;SAICAR lyase;5'-phosphoribosyl-4-(N-succinocarboxamide)-5-aminoimidazole lyase (EC 4.3.2.2), encoded by g3075.

Subsystem: inosine-5'-phosphate biosynthesis II